One subsystem of coefficient_update (AzizBenA/iABA974_SoF1_GEM), a genome-scale metabolic model of an organism or community that the file does not name: 6 reactions and 4 genes.
The model file names no subsystems; reactions are grouped by the subsystem or pathway that their identifiers have in BiGG, VMH, KEGG or MetaCyc, so a group may be only a fragment of its pathway.

1. A6PAG
   ATP + D-Galactose => ADP + D-Galactose 6-phosphate + H+  (cytosol)

2. A6PAG2
   ATP + Beta D-Galactose => ADP + D-Galactose 6-phosphate + H+  (cytosol)

3. ABFPT2
   ATP + Beta-D-fructose => ADP + D-Fructose 6-phosphate + H+  (cytosol)

4. D Fructose 1 phosphate D glyceraldehyde 3 phosphate lyase, EC 4.1.2.13
   D-Fructose 1-phosphate <=> Dihydroxyacetone phosphate + D-Glyceraldehyde  (cytosol)
   Genes: AAFOLC_04140 or AAFOLC_09475

5. Mannose 1 phosphate guanylyltransferase, EC 2.7.7.13
   GTP + H+ + D-Mannose 1-phosphate => GDP-D-mannose + Diphosphate  (cytosol)
   Genes: AAFOLC_16495

6. D sorbitol dehydrogenase  D fructose producing, EC 1.1.1.14, 1.1.1.15
   NAD+ + D-Sorbitol => D-Fructose + H+ + NADH  (cytosol)
   Genes: AAFOLC_04685

Genes: AAFOLC_04140, AAFOLC_09475, AAFOLC_16495, AAFOLC_04685

Subsystem: Fructose and mannose metabolism